One subsystem of SRR9222262.asm1 (Gibbons-Lab/2021_microbiome_course_data), a genome-scale metabolic model of an organism or community that the file does not name: 126 reactions and 107 genes.
The model file names no subsystems; reactions are grouped by the subsystem or pathway that their identifiers have in BiGG, VMH, KEGG or MetaCyc, so a group may be only a fragment of its pathway.

- 3-Hydroxypropanal + H+ + NADPH <-> 1,3-Propanediol + NADP+ in the cytosol. 1,3-propanediol dehydrogenase, encoded by k141_74_590.
- 2-Dehydro-D-gluconate + H+ + NADH -> D-Gluconate + NAD+ in the cytosol. 2-dehydro-D-gluconate reductase (NADH), encoded by k141_67_27.
- 2-Dehydro-D-gluconate + H+ + NADPH -> D-Gluconate + NADP+ in the cytosol. 2-dehydro-D-gluconate reductase (NADPH) (EC 1.1.1.215), encoded by k141_67_27.
- 1,4-alpha-D-glucan -> Maltohexaose in the cytosol. Alpha-amylase, encoded by k141_74_433.
- Maltose + Maltohexaose -> D-Glucose + Maltoheptaose in the cytosol. Amylomaltase (maltohexaose) (EC 2.4.1.25), encoded by k141_32_20.
- D-Glucose <-> D-Fructose in the cytosol. Xylose isomerase (EC 5.3.1.5), encoded by k141_74_514.
- ATP + D-Fructose -> ADP + D-Fructose 6-phosphate + H+ in the cytosol. Hexokinase (D-fructose:ATP) (EC 2.7.1.1, 2.7.1.4), encoded by k141_28_53 or k141_36_37 or k141_36_5 or k141_53_223 or k141_59_63 or k141_67_9 or k141_78_50.
- D-Fructose 6-phosphate + H2O -> D-Fructose + Phosphate in the cytosol. D-fructose 6-phosphate phosphatase, encoded by k141_74_215.
- D-Mannose 6-phosphate <-> D-Fructose 6-phosphate in the cytosol. Mannose-6-phosphate isomerase (EC 5.3.1.8), encoded by k141_24_8 or k141_66_76.
- H2O + Maltoheptaose -> D-Glucose + Maltohexaose in the cytosol. Maltodextrin glucosidase (maltoheptaose) (EC 3.2.1.20), encoded by k141_53_43 or k141_67_163 or k141_74_434.
- H2O + Maltohexaose -> D-Glucose + Maltopentaose in the cytosol. Maltodextrin glucosidase (maltohexaose) (EC 3.2.1.20), encoded by k141_53_43 or k141_67_163 or k141_74_434.
- Maltose + Maltopentaose -> D-Glucose + Maltohexaose in the cytosol. Amylomaltase (maltopentaose) (EC 2.4.1.25), encoded by k141_32_20.
- Maltohexaose + Phosphate <-> D-Glucose 1-phosphate + Maltopentaose in the cytosol. Maltodextrin phosphorylase (maltohexaose) (EC 2.4.1.1), encoded by k141_68_162.
- Maltopentaose + Phosphate <-> D-Glucose 1-phosphate + Maltotetraose in the cytosol. Maltodextrin phosphorylase (maltopentaose) (EC 2.4.1.1), encoded by k141_68_162.
- Maltoheptaose + Phosphate <-> D-Glucose 1-phosphate + Maltohexaose in the cytosol. Maltodextrin phosphorylase (maltoheptaose) (EC 2.4.1.1), encoded by k141_68_162.
- D-Glucose 1-phosphate <-> D-Glucose 6-phosphate in the cytosol. Phosphoglucomutase (EC 5.4.2.2, 5.4.2.5, 5.4.2.8), encoded by k141_14_9 or k141_36_74 or k141_37_28 or k141_39_25.
- D-Glucose 6-phosphate + UDPglucose -> H+ + Alpha,alpha'-Trehalose 6-phosphate + UDP in the cytosol. Alpha,alpha-trehalose-phosphate synthase (UDP-forming) (EC 2.4.1.15), encoded by k141_21_21.
- H2O + Alpha,alpha'-Trehalose 6-phosphate -> D-Glucose 6-phosphate + D-Glucose in the cytosol. Trehalose-6-phosphate hydrolase (EC 3.2.1.122, 3.2.1.93), encoded by k141_74_434.
- H2O + Alpha,alpha'-Trehalose 6-phosphate -> Phosphate + Trehalose in the cytosol. Trehalose-phosphatase (EC 3.1.3.12), encoded by k141_21_21 or k141_53_227.
- Trehalose <-> Maltose in the cytosol. Maltose trehalose isomerase (EC 5.4.99.16), encoded by k141_74_434.
- Maltose + Maltotriose -> D-Glucose + Maltotetraose in the cytosol. Amylomaltase (maltotriose) (EC 2.4.1.25), encoded by k141_32_20.
- Maltose + Maltotetraose -> D-Glucose + Maltopentaose in the cytosol. Amylomaltase (maltotetraose) (EC 2.4.1.25), encoded by k141_32_20.
- H2O + Maltopentaose -> D-Glucose + Maltotetraose in the cytosol. Maltodextrin glucosidase (maltopentaose) (EC 3.2.1.20, 3.2.1.74), encoded by k141_53_43 or k141_67_163 or k141_74_434.
- H2O + Maltotetraose -> D-Glucose + Maltotriose in the cytosol. Maltodextrin glucosidase (maltotetraose), encoded by k141_53_43 or k141_67_163 or k141_74_434.
- H2O + Maltotriose -> D-Glucose + Maltose in the cytosol. Maltodextrin glucosidase (maltotriose) (EC 3.2.1.20), encoded by k141_53_43 or k141_67_163 or k141_74_434.
- 1,4-alpha-D-glucan -> Maltohexaose in the periplasm. Alpha-amylase (periplasm), encoded by k141_53_43.
- N-acetylmuramate 6-phosphate + H2O -> N-Acetyl-D-glucosamine 6-phosphate + D-Lactate in the cytosol. N-acetylmuramate 6-phosphate hydrolase (EC 4.2.1.126), encoded by k141_32_98.
- N-Acetyl-D-glucosamine 6-phosphate + H2O -> Acetate + D-Glucosamine 6-phosphate in the cytosol. N-acetylglucosamine-6-phosphate deacetylase (EC 3.5.1.25), encoded by k141_14_100 or k141_14_99 or k141_67_215.
- D-Glucosamine 6-phosphate + H2O -> D-Fructose 6-phosphate + Ammonium in the cytosol. Glucosamine-6-phosphate deaminase (EC 3.5.99.6), encoded by k141_74_54.
- N-Acetyl-D-mannosamine 6-phosphate <-> N-Acetyl-D-glucosamine 6-phosphate in the cytosol. N-acetylmannosamine 6-phosphate epimerase (EC 5.1.3.9), encoded by k141_68_22.
- N-Acetylneuraminate -> N-Acetyl-D-mannosamine + Pyruvate in the cytosol. N-Acetylneuraminate lyase (EC 4.1.3.3), encoded by k141_67_8.
- N-Acetyl-D-mannosamine + ATP -> N-Acetyl-D-mannosamine 6-phosphate + ADP + H+ in the cytosol. N-acetyl-D-mannosamine kinase (EC 2.7.1.60), encoded by k141_28_53 or k141_53_10 or k141_68_21.
- Methylisocitrate <-> Pyruvate + Succinate in the cytosol. Methylisocitrate lyase (EC 4.1.3.30), no gene assigned.
- 3-Methylbutanoic acid + Succinyl-CoA <-> Isovaleryl-CoA + Succinate in the cytosol. 3-oxoacid CoA-transferase (Succinyl-CoA: 3-methylbutanoate), encoded by k141_77_24.
- FAD + Isovaleryl-CoA <-> 3-Methylbut-2-enoyl-CoA + FADH2 in the cytosol. 3-Methylbutanoyl-CoA:(acceptor) 2,3-oxidoreductase (EC 1.3.8.4, 1.3.8.7, 1.3.99.10), encoded by k141_30_87.
- Propanoyl-CoA + Succinate -> Propionate (n-C3:0) + Succinyl-CoA in the cytosol. Propanoyl-CoA: succinate CoA-transferase (EC 2.8.3.1), encoded by k141_77_24.
- ATP + CoA + Propionate (n-C3:0) -> ADP + Phosphate + Propanoyl-CoA in the cytosol. Acetate-CoA ligase (ADP-forming) (EC 6.2.1.13), encoded by k141_77_186.
- H2O + Oxaloacetate + Propanoyl-CoA -> 2-Methylcitrate + CoA + H+ in the cytosol. 2-methylcitrate synthase (EC 2.3.3.5), encoded by k141_74_270.
- 2-Methylcitrate -> Cis-2-Methylaconitate + H2O in the cytosol. 2-methylcitrate dehydratase (EC 4.2.1.79), no gene assigned.
- Cis-2-Methylaconitate + H2O <-> Methylisocitrate in the cytosol. 2-methylisocitrate dehydratase (EC 4.2.1.99), encoded by k141_74_272.
- Phosphate + Propanoyl-CoA -> CoA + Propanoyl phosphate in the cytosol. Phosphate acetyltransferase (EC 2.3.1.222, 2.3.1.8), encoded by k141_28_35 or k141_53_228.
- ADP + Propanoyl phosphate <-> ATP + Propionate (n-C3:0) in the cytosol. Propionate kinase (EC 2.7.2.15), encoded by k141_53_227.
- Succinyl-CoA -> (S)-Methylmalonyl-CoA in the cytosol. Methylmalonyl-CoA mutase, encoded by k141_77_145.
- H+ + (S)-Methylmalonyl-CoA -> CO2 + Propanoyl-CoA in the cytosol. Methylmalonyl-CoA decarboxylase (EC 4.1.1.41, 4.1.1.9), encoded by k141_14_27.
- (R)-Methylmalonyl-CoA <-> (S)-Methylmalonyl-CoA in the cytosol. Methylmalonyl-CoA epimerase (EC 5.1.99.1), encoded by k141_14_28.
- Succinyl-CoA -> (R)-Methylmalonyl-CoA in the cytosol. Methylmalonyl-CoA mutase (EC 5.4.99.2), encoded by k141_77_145 or (k141_77_144 and k141_77_145).
- Butanol + NAD+ <-> Butanal + H+ + NADH in the cytosol. Alcohol dehydrogenase (butanol) (EC 1.1.1.-), encoded by k141_74_590.
- Butanal + H2O + NAD+ -> Butyrate (n-C4:0) + 2 H+ + NADH in the cytosol. Aldehyde dehydrogenase (butanal, NAD), no gene assigned.
- H2O + NAD+ + Phenylacetaldehyde <-> 2 H+ + NADH + Phenylacetic acid in the cytosol. Aldehyde dehydrogenase (phenylacetaldehyde, NAD) (EC 1.2.1.39, 1.2.1.5), encoded by k141_77_190.
- ATP + CoA + Phenylacetic acid -> AMP + Phenylacetyl-CoA + Diphosphate in the cytosol. Phenylacetate-CoA ligase (EC 6.2.1.30), encoded by k141_74_154.
- H2O + Phenylacetyl-CoA -> CoA + H+ + Phenylacetic acid in the cytosol. Phenylacetyl-CoA thioesterase, no gene assigned.
- H2O + NADP+ + Propanal -> 2 H+ + NADPH + Propionate (n-C3:0) in the cytosol. Aldehyde dehydrogenase (propanal, NADP), encoded by k141_74_590.
- L-Arabinose <-> L-Ribulose in the cytosol. L-arabinose isomerase (EC 5.3.1.4, 5.3.1.5), no gene assigned.
- ATP + L-Ribulose -> ADP + H+ + L-Ribulose 5-phosphate in the cytosol. L-ribulokinase (L-ribulose) (EC 2.7.1.16), encoded by k141_74_515.
- L-Ribulose 5-phosphate <-> D-Xylulose 5-phosphate in the cytosol. L-ribulose-phosphate 4-epimerase (EC 5.1.3.4), encoded by k141_36_78.
- Cyclic diguanosine monophosphate + H2O -> 5-Phosphoguanylyl(3->5)guanosine + H+ in the cytosol. 3,5-cyclic-nucleotide phosphodiesterase, encoded by k141_32_131 or k141_53_255 or k141_59_120 or k141_78_104.
- 2,5-diketo-D-gluconate + H+ + NADPH -> 2-Dehydro-L-gulonate + NADP+ in the cytosol. 2,5-diketo-D-gluconate reductase, encoded by k141_74_160.
- 2-Dehydro-L-gulonate + H+ + NADH -> D-Gluconate + NAD+ in the cytosol. 2-Dehydro-L-gulonate reductase to gluconate (NADH), encoded by k141_67_27.
- 2-Dehydro-L-gulonate + H+ + NADPH -> D-Gluconate + NADP+ in the cytosol. 2-Dehydro-L-gulonate reductase to gluconate (NADPH), encoded by k141_67_27.
- 2-Dehydro-L-gulonate + H+ + NADH -> L-Idonate + NAD+ in the cytosol. 2-dehydro-L-gulonate reductase (NADH), encoded by k141_67_27.
- 5-Dehydro-D-gluconate + H+ + NADH <-> L-Idonate + NAD+ in the cytosol. L-idonate 5-dehydrogenase (EC 1.1.1.264, 1.1.1.366), no gene assigned.
- 2-Dehydro-L-gulonate + H+ + NADPH -> L-Idonate + NADP+ in the cytosol. 2-dehydro-L-gulonate reductase (NADPH), encoded by k141_67_27.
- 2,5-diketo-D-gluconate + H+ + NADH -> 5-Dehydro-D-gluconate + NAD+ in the cytosol. 2,5-diketo-D-gluconate reductase (NADH), encoded by k141_67_27.
- 2,5-diketo-D-gluconate + H+ + NADPH -> 5-Dehydro-D-gluconate + NADP+ in the cytosol. 2,5-diketo-D-gluconate reductase (NADPH) (EC 1.1.1.215), encoded by k141_67_27.
- ATP + Deoxyribose -> 2-Deoxy-D-ribose 5-phosphate + ADP + H+ in the cytosol. Deoxyribokinase (EC 2.7.1.15), encoded by k141_36_37.
- 2-Deoxy-D-ribose 5-phosphate -> Acetaldehyde + Glyceraldehyde 3-phosphate in the cytosol. Deoxyribose-phosphate aldolase (EC 4.1.2.4), encoded by k141_67_39.
- Acetaldehyde + H2O + NAD+ -> Acetate + 2 H+ + NADH in the cytosol. Aldehyde dehydrogenase (acetaldehyde, NAD) (EC 1.2.1.3, 1.2.1.5), encoded by k141_37_17 or k141_77_190.
- Acetaldehyde + H2O + NADP+ -> Acetate + 2 H+ + NADPH in the cytosol. Aldehyde dehydrogenase (acetaldehyde, NADP) (EC 1.2.1.-, 1.2.1.4, 1.2.1.5), encoded by k141_14_53 or k141_74_590 or k141_77_190.
- Glyceraldehyde 3-phosphate + H2O -> D-Glyceraldehyde + Phosphate in the cytosol. Glyceraldehyde-3-phosphate phosphatase, encoded by k141_74_152.
- D-Glyceraldehyde + H+ + NADH <-> Glycerol + NAD+ in the cytosol. Alcohol dehydrogenase (glycerol) (EC 1.1.1.21, 1.1.1.72), encoded by k141_74_590.
- ATP + Glycerol -> ADP + Glycerol 3-phosphate + H+ in the cytosol. Glycerol kinase (EC 2.7.1.30), encoded by k141_27_21.
- Glycerol 3-phosphate + NADP+ <-> Dihydroxyacetone phosphate + H+ + NADPH in the cytosol. Glycerol-3-phosphate dehydrogenase (NADP) (EC 1.1.1.94), encoded by k141_14_12.
- Dihydroxyacetone phosphate + H2O -> Dihydroxyacetone + Phosphate in the cytosol. Alkaline phosphatase (EC 3.1.3.1, 3.1.3.2), encoded by k141_24_87 or k141_74_454.
- Dihydroxyacetone + Phosphoenolpyruvate -> Dihydroxyacetone phosphate + Pyruvate in the cytosol. Dihydroxyacetone phosphotransferase (EC 2.7.1.121), encoded by k141_74_653 or (k141_74_315 and k141_74_653).
- L-Rhamnulose 1-phosphate <-> Dihydroxyacetone phosphate + L-Lactaldehyde in the cytosol. Rhamnulose-1-phosphate aldolase (EC 4.1.2.19), encoded by k141_78_128 or k141_78_131.
- D-Tagatose 1,6-biphosphate <-> Dihydroxyacetone phosphate + Glyceraldehyde 3-phosphate in the cytosol. Tagatose-bisphosphate aldolase (EC 4.1.2.40), encoded by k141_68_102.
- H2O + L-Lactaldehyde + NAD+ -> 2 H+ + L-Lactate + NADH in the cytosol. Lactaldehyde dehydrogenase (EC 1.2.1.22), encoded by k141_37_17.
- H+ + L-Lactaldehyde + NADH <-> (S)-Propane-1,2-diol + NAD+ in the cytosol. Lacaldehyde reductase (S-propane-1,2-diol forming) (EC 1.1.1.77), encoded by k141_74_590.
- D-tartrate -> H2O + Oxaloacetate in the cytosol. D(-)-tartrate dehydratase (EC 4.2.1.81), encoded by k141_25_27.
- D-Xylonate <-> 2-dehydro-3-deoxy-D-arabinonate + H2O in the cytosol. D-xylonate dehydratase, encoded by k141_14_36.
- D-Fructose 1-phosphate + H2O -> D-Fructose + Phosphate in the cytosol. D-fructose 1-phosphate phosphatase, encoded by k141_74_215.
- H2O + Sucrose 6-phosphate -> D-Fructose + D-Glucose 6-phosphate in the cytosol. Beta-fructofuranosidase (EC 3.2.1.26), encoded by k141_53_224.
- ATP + D-Fructose 1-phosphate -> ADP + D-Fructose 1,6-bisphosphate + H+ in the cytosol. Fructose-1-phosphate kinase (EC 2.7.1.56), encoded by k141_36_37 or k141_53_223.
- Glycerol 2-phosphate + H2O -> Glycerol + Phosphate in the periplasm. Glycerol 2-phosphate phosphatase (periplasmic) (EC 3.1.3.19), encoded by k141_24_87.
- H2O + Melibiose -> D-Galactose + D-Glucose in the cytosol. A-galactosidase (melibiose) (EC 3.2.1.22), encoded by k141_25_101 or k141_30_101 or k141_53_43 or k141_67_163.
- ATP + D-Galactose <-> ADP + Alpha-D-Galactose 1-phosphate + H+ in the cytosol. Galactokinase (EC 2.7.1.6), encoded by k141_36_47.
- D-Galacturonate <-> D-Tagaturonate in the cytosol. Glucuronate isomerase (D-galacturonate) (EC 5.3.1.12), encoded by k141_24_83.
- Hydroxypyruvate <-> 2-Hydroxy-3-oxopropanoate in the cytosol. Hydroxypyruvate isomerase (EC 5.3.1.22), encoded by k141_36_21.
- 2-Hydroxy-3-oxopropanoate + H+ + NADH <-> (R)-Glycerate + NAD+ in the cytosol. Tartronate semialdehyde reductase (EC 1.1.1.60), no gene assigned.
- H+ + Hydroxypyruvate + NADH -> (R)-Glycerate + NAD+ in the cytosol. Hydroxypyruvate reductase (NADH) (EC 1.1.1.26, 1.1.1.29, 1.1.1.81), encoded by k141_25_85 or k141_30_161 or k141_67_27 or k141_74_289.
- H+ + Hydroxypyruvate + NADPH -> (R)-Glycerate + NADP+ in the cytosol. Hydroxypyruvate reductase (NADPH) (EC 1.1.1.79, 1.1.1.81), encoded by k141_25_85 or k141_67_27.
- 2-Inosose + H+ + NADPH -> Myo-Inositol + NADP+ in the cytosol. Ketoinositol reductase, encoded by k141_33_17 or k141_39_11.
- H2O + Lactose -> D-Galactose + D-Glucose in the cytosol. B-galactosidase (EC 3.2.1.108, 3.2.1.23), encoded by k141_67_125 or k141_74_378.
- H2O + Lactose -> D-Galactose + D-Glucose in the periplasm. B-galactosidase (EC 3.2.1.108, 3.2.1.23), encoded by k141_30_179 or k141_67_124.
- L-Lyxose -> L-Xylulose in the cytosol. Lyxose isomerase (EC 5.3.1.-), encoded by k141_78_130.
- ATP + L-Xylulose -> ADP + H+ + L-Xylulose 5-phosphate in the cytosol. L-xylulokinase (EC 2.7.1.53), encoded by k141_74_515.
- L-Xylulose 5-phosphate -> L-Ribulose 5-phosphate in the cytosol. L-xylulose 5-phosphate 3-epimerase (EC 5.-.-.-, 5.1.3.22), no gene assigned.
- D-Mannonate + NAD+ <-> D-Fructuronate + H+ + NADH in the cytosol. Mannonate oxidoreductase (EC 1.1.1.57), no gene assigned.
- D-Glucuronate <-> D-Fructuronate in the cytosol. Glucuronate isomerase (D-glucuronate) (EC 5.3.1.12), encoded by k141_24_83.
- H2O + 1-O-methyl-Beta-D-glucuronate -> D-Glucuronate + Methanol in the cytosol. 1-O-Methyl-Beta-D-glucuronidase, encoded by k141_67_181.
- Methanol + NAD+ <-> Formaldehyde + H+ + NADH in the cytosol. Alcohol dehydrogenase (methanol) (EC 1.1.1.244), encoded by k141_28_44.
- D-Mannonate -> 2-Dehydro-3-deoxy-D-gluconate + H2O in the cytosol. D-mannonate hydrolyase (EC 4.2.1.8), encoded by k141_30_172.
- 2-Dehydro-3-deoxy-D-gluconate + ATP -> 2-Dehydro-3-deoxy-D-gluconate 6-phosphate + ADP + H+ in the cytosol. 2-dehydro-3-deoxygluconokinase (EC 2.7.1.178, 2.7.1.45), encoded by k141_24_81 or k141_59_63.
- 2-Oxobutanoate + CoA -> Formate + Propanoyl-CoA in the cytosol. 2-Oxobutanoate formate lyase (EC 2.3.1.54), encoded by k141_53_206 or k141_74_511 or (k141_53_205 and k141_53_206) or (k141_74_510 and k141_74_511).
- ATP + D-Tagatose 6-phosphate -> ADP + H+ + D-Tagatose 1,6-biphosphate in the cytosol. Phosphofructokinase (EC 2.7.1.11, 2.7.1.144, 2.7.1.56), encoded by k141_21_252 or k141_25_91 or k141_36_37.
- 2-Phosphoglycolate + H2O -> Glycolate + Phosphate in the cytosol. Phosphoglycolate phosphatase (EC 3.1.3.18), encoded by k141_21_147 or k141_42_39 or k141_74_152.
- D-Mannose 1-phosphate <-> D-Mannose 6-phosphate in the cytosol. Phosphomannomutase (EC 5.4.2.8), encoded by k141_36_74 or k141_37_28.
- H2O + D-Mannose 6-phosphate -> D-Mannose + Phosphate in the cytosol. Mannose 6-phosphate phosphatase, encoded by k141_74_152 or k141_74_215.
- ATP + D-Mannose -> ADP + H+ + D-Mannose 6-phosphate in the cytosol. Hexokinase (D-mannose:ATP) (EC 2.7.1.1, 2.7.1.7), encoded by k141_53_10 or k141_78_50.
- H+ + D-Lactaldehyde + NADPH -> (R)-Propane-1,2-diol + NADP+ in the cytosol. Propane-1,2-diol:NADP+ 1-oxidoreductase (EC 1.1.1), encoded by k141_28_77 or k141_30_154.
- Alpha-D-Ribose 1-phosphate <-> Alpha-D-Ribose 5-phosphate in the cytosol. Phosphopentomutase (EC 5.4.2.2, 5.4.2.7), encoded by k141_36_74 or k141_37_28.
- H2O + Alpha-D-Ribose 5-phosphate -> Phosphate + D-Ribose in the cytosol. Ribose 5-phosphate phosphatase, encoded by k141_74_215.
- ATP + D-Ribose -> ADP + H+ + Alpha-D-Ribose 5-phosphate in the cytosol. Ribokinase (EC 2.7.1.15), encoded by k141_36_37.
- H2O + Alpha-D-Ribose 5-phosphate -> Phosphate + D-Ribose in the periplasm. Ribose 5-phosphate phosphatase, encoded by k141_24_87.
- L-Rhamnose <-> L-Rhamnulose in the cytosol. L-rhamnose isomerase (EC 5.3.1.14), encoded by k141_78_130.
- ATP + L-Rhamnulose -> ADP + H+ + L-Rhamnulose 1-phosphate in the cytosol. Rhamnulokinase (EC 2.7.1.5), encoded by k141_78_131.
- H2O + Sucrose -> D-Fructose + D-Glucose in the cytosol. Sucrose hydrolyzing enzyme (EC 2.4.1.10, 2.4.1.4, 2.4.1.9, 3.2.1.10, 3.2.1.20, 3.2.1.26, 3.2.1.48), encoded by k141_53_224 or k141_74_434.
- UDPglucose <-> UDPgalactose in the cytosol. UDPglucose 4-epimerase (EC 5.1.3.2), encoded by k141_12_1 or k141_21_155 or k141_27_37 or k141_30_37 or k141_67_141 or k141_74_296.
- H2O + UDPglucose -> D-Glucose 1-phosphate + 2 H+ + UMP in the periplasm. UDPglucose pyrophosphohydrolase (EC 3.6.1.45, 3.6.1.8, 3.6.1.9), no gene assigned.
- FAD + Pentanoyl-CoA <-> FADH2 + Pent-2-enoyl-CoA in the cytosol. Acyl-CoA dehydrogenase (pentanoyl-CoA), encoded by k141_30_87.
- D-Xylose <-> D-Xylulose in the cytosol. Xylose isomerase (EC 5.3.1.5), encoded by k141_74_514.
- ATP + D-Xylulose -> ADP + H+ + D-Xylulose 5-phosphate in the cytosol. Xylulokinase (EC 2.7.1.17), encoded by k141_74_515.
- Gamma-glutamyl-gamma-butyraldehyde + H2O + NADP+ <-> Gamma-glutamyl-gamma aminobutyric acid + 2 H+ + NADPH in the cytosol. Gamma-glutamyl-gamma aminobutyric acid dehydrogenase (EC 1.2.1.-), no gene assigned.
- Gamma-glutamyl-gamma aminobutyric acid + H2O -> 4-Aminobutanoate + L-Glutamate in the cytosol. Gamma-glutamyl-gamma-aminobutyric acid hydrolase (EC 3.5.1.94), encoded by k141_53_34 or k141_53_35.
- ATP + L-Glutamate + Putrescine -> ADP + Gamma-glutamyl-putrescine + H+ + Phosphate in the cytosol. Gamma glutamyl putrescine synthase (EC 6.3.1.11), no gene assigned.
- Gamma-glutamyl-putrescine + H2O + O2 -> Gamma-glutamyl-gamma-butyraldehyde + Hydrogen peroxide + Ammonium in the cytosol. Gamma glutamyl putrescine oxidase, no gene assigned.

Subsystem: Alternate Carbon Metabolism